Path2Models BMID000000141288: Reactions with no subsystem (part 3 of 5)
Organism: Eubacterium eligens (strain ATCC 27750 / VPI C15-48)
634 reactions and 351 genes.

- H(+) + a trans-Δ3-cis-Δ5-dodecenoyl-[acp] + NADPH <=> a cis-Δ5-dodecenoyl-[acp] + NADP(+) in the intracellular. MNXR24132_i (EC 1.3.1.10), no gene assigned.
- a 3-oxo-cis-Δ7-tetradecenoyl-[acp] + CO(2) + holo-[acyl-carrier protein] <=> a cis-Δ5-dodecenoyl-[acp] + a malonyl-[acp] in the intracellular. MNXR37315_i (EC 2.3.1.41), encoded by MetaCyc_GH1N_2348_MONOMER.
- a cis-delta13-C32:1-[acp] + a malonyl-[acp] <=> a cis-delta15-3-oxo-C34:1-[acp] + CO(2) + holo-[acyl-carrier protein] in the intracellular. MNXR64047_i (EC 2.3.1.41), no gene assigned.
- a cis-delta11-C30:1-[acp] + a malonyl-[acp] <=> a cis-delta13-3-oxo-C32:1-[acp] + CO(2) + holo-[acyl-carrier protein] in the intracellular. MNXR64034_i (EC 2.3.1.41), no gene assigned.
- CO(2) + a 3-oxo-palmitoyl-[acp] + holo-[acyl-carrier protein] <=> a myristoyl-[acp] + a malonyl-[acp] in the intracellular. MNXR37885_i (EC 2.3.1.41), no gene assigned.
- H(+) + NADH(2-) + a trans tetradec-2-enoyl-[acp] <=> a myristoyl-[acp] + NAD(+) in the intracellular. MNXR23953_i (EC 1.3.1.9), no gene assigned.
- H(+) + NADPH + a trans tetradec-2-enoyl-[acp] <=> NADP(+) + a myristoyl-[acp] in the intracellular. MNXR23880_i (EC 1.3.1.39), no gene assigned.
- H(+) + a cis-delta19-3-oxo-C38:1-[acp] + NADPH <=> a cis-delta19-3-hydroxyC38:1-[acp] + NADP(+) in the intracellular. MNXR64012_i (EC 1.1.1.100), encoded by MetaCyc_GH1N_2347_MONOMER or MetaCyc_GH1N_2637_MONOMER or MetaCyc_GH1N_362_MONOMER or MetaCyc_GH1N_707_MONOMER or MetaCyc_GH1N_1719_MONOMER.
- H(+) + a cis,cis-delta13,25-3-oxo-C44:2-[acp] + NADPH <=> a cis,cis-delta13,25-3-hydroxyC44:2-[acp] + NADP(+) in the intracellular. MNXR64031_i (EC 1.1.1.100), encoded by MetaCyc_GH1N_2347_MONOMER or MetaCyc_GH1N_2637_MONOMER or MetaCyc_GH1N_362_MONOMER or MetaCyc_GH1N_707_MONOMER or MetaCyc_GH1N_1719_MONOMER.
- H(+) + a 3-oxo-cis-vaccenoyl-[acp] + NADPH <=> a (R)-3-hydroxy-cis-vaccenoyl-[acp] + NADP(+) in the intracellular. MNXR23892_i (EC 1.1.1.100), encoded by MetaCyc_GH1N_2347_MONOMER or MetaCyc_GH1N_2637_MONOMER or MetaCyc_GH1N_362_MONOMER or MetaCyc_GH1N_707_MONOMER or MetaCyc_GH1N_1719_MONOMER.
- a (R)-3-hydroxy-cis-vaccenoyl-[acp] <=> a cis-vaccen-2-enoyl-[acp] + H2O in the intracellular. MNXR23893_i (EC 4.2.1.59), no gene assigned.
- H(+) + a cis-vaccen-2-enoyl-[acp] + NADPH <=> a cis-vaccenoyl-[acp] + NADP(+) in the intracellular. MNXR23894_i, no gene assigned.
- H(+) + cis-vaccenate + holo-[acyl-carrier protein] <=> a cis-vaccenoyl-[acp] + H2O in the intracellular. MNXR37890_i (EC 3.1.2.14), no gene assigned.
- H(+) + a 3-oxo-cis-Δ7-tetradecenoyl-[acp] + NADPH <=> a 3R-hydroxy cis Δ7-tetradecenoyl-[acp] + NADP(+) in the intracellular. MNXR20965_i (EC 1.1.1.100), encoded by MetaCyc_GH1N_2347_MONOMER or MetaCyc_GH1N_2637_MONOMER or MetaCyc_GH1N_362_MONOMER or MetaCyc_GH1N_707_MONOMER or MetaCyc_GH1N_1719_MONOMER.
- a 3R-hydroxy cis Δ7-tetradecenoyl-[acp] <=> a trans-Δ3-cis-Δ7-tetradecenoyl-[acp] + H2O in the intracellular. MNXR20966_i (EC 4.2.1.59), no gene assigned.
- H(+) + a cis,cis-delta11,29-3-oxo-C48:2-[acp] + NADPH <=> a cis,cis-delta11,29-3-hydroxy C48:2-[acp] + NADP(+) in the intracellular. MNXR64085_i (EC 1.1.1.100), encoded by MetaCyc_GH1N_2347_MONOMER or MetaCyc_GH1N_2637_MONOMER or MetaCyc_GH1N_362_MONOMER or MetaCyc_GH1N_707_MONOMER or MetaCyc_GH1N_1719_MONOMER.
- H(+) + a cis,cis-delta21,39-3-oxo-C58:2-[acp] + NADPH <=> a cis,cis-delta21,39-3-hydroxyC58:2-[acp] + NADP(+) in the intracellular. MNXR64074_i (EC 1.1.1.100), encoded by MetaCyc_GH1N_2347_MONOMER or MetaCyc_GH1N_2637_MONOMER or MetaCyc_GH1N_362_MONOMER or MetaCyc_GH1N_707_MONOMER or MetaCyc_GH1N_1719_MONOMER.
- H(+) + a cis,cis-delta7,19-3-oxo-C38:2-[acp] + NADPH <=> a cis,cis-delta7,19-3-hydroxyC38:2-[acp] + NADP(+) in the intracellular. MNXR64040_i (EC 1.1.1.100), encoded by MetaCyc_GH1N_2347_MONOMER or MetaCyc_GH1N_2637_MONOMER or MetaCyc_GH1N_362_MONOMER or MetaCyc_GH1N_707_MONOMER or MetaCyc_GH1N_1719_MONOMER.
- H(+) + a 3-oxo-pimelyl-[acp] methyl ester + NADPH <=> a 3R-hydroxypimelyl-[acp] methyl ester + NADP(+) in the intracellular. MNXR21510_i (EC 1.1.1.100), encoded by MetaCyc_GH1N_2347_MONOMER or MetaCyc_GH1N_2637_MONOMER or MetaCyc_GH1N_362_MONOMER or MetaCyc_GH1N_707_MONOMER or MetaCyc_GH1N_1719_MONOMER.
- H(+) + a cis,cis-delta19,31-3-oxo-C50:2-[acp] + NADPH <=> a cis,cis-delta19,31-3-hydroxyC50:2-[acp] + NADP(+) in the intracellular. MNXR64091_i (EC 1.1.1.100), encoded by MetaCyc_GH1N_2347_MONOMER or MetaCyc_GH1N_2637_MONOMER or MetaCyc_GH1N_362_MONOMER or MetaCyc_GH1N_707_MONOMER or MetaCyc_GH1N_1719_MONOMER.
- H(+) + a cis,cis-delta5,23-3-oxo-C42:2-[acp] + NADPH <=> a cis,cis-delta5,23-3-hydroxyC42:2-[acp] + NADP(+) in the intracellular. MNXR64024_i (EC 1.1.1.100), encoded by MetaCyc_GH1N_2347_MONOMER or MetaCyc_GH1N_2637_MONOMER or MetaCyc_GH1N_362_MONOMER or MetaCyc_GH1N_707_MONOMER or MetaCyc_GH1N_1719_MONOMER.
- H(+) + a cis,cis-delta15,33-3-oxo-C52:2-[acp] + NADPH <=> a cis,cis-delta15,33-3-hydroxy C52:2-[acp] + NADP(+) in the intracellular. MNXR64017_i (EC 1.1.1.100), encoded by MetaCyc_GH1N_2347_MONOMER or MetaCyc_GH1N_2637_MONOMER or MetaCyc_GH1N_362_MONOMER or MetaCyc_GH1N_707_MONOMER or MetaCyc_GH1N_1719_MONOMER.
- H(+) + NADPH + a trans hex-2-enoyl-[acp] <=> NADP(+) + a hexanoyl-[acp] in the intracellular. MNXR23866_i (EC 1.3.1.39), encoded by MetaCyc_GH1N_271_MONOMER.
- H(+) + NADH(2-) + a trans hex-2-enoyl-[acp] <=> a hexanoyl-[acp] + NAD(+) in the intracellular. MNXR23949_i (EC 1.3.1.9), no gene assigned.
- H(+) + NADH(2-) + 3-dehydro-2-deoxy-D-gluconate <=> 2-deoxy-D-gluconate + NAD(+) in the intracellular. R04049 (EC 1.1.1.125), encoded by MetaCyc_GH1N_528_MONOMER.
- H2O + fluoroacetaldehyde + NAD(+) <=> 2 H(+) + NADH(2-) + fluoroacetate in the intracellular. fluoroacetaldehyde:NAD+ oxidoreductase (EC 1.2.1.69), no gene assigned.
- 2 H(+) + AMP + NMNH <=> NADH(2-) + H2O in the intracellular. MNXR9877_i (EC 3.6.1.18, 3.6.1.22, 3.6.1.9), encoded by MetaCyc_GH1N_1990_MONOMER.
- NADH(2-) + H2O <=> (6R)-6beta-hydroxy-1,4,5,6-tetrahydronicotinamide adenine dinucleotide in the intracellular. MNXR22349_i, no gene assigned.
- NADH(2-) + H2O <=> (6S)-6beta-hydroxy-1,4,5,6-tetrahydronicotinamide adenine dinucleotide in the intracellular. MNXR22348_i, no gene assigned.
- 2 H(+) + NADH(2-) + urate <=> 9H-xanthine + H2O + NAD(+) in the intracellular. MNXR26379_i (EC 1.17.1.4), encoded by MetaCyc_GH1N_1492_MONOMER or MetaCyc_GH1N_1494_MONOMER.
- DNA + NAD(+) + (deoxynucleotides)(m) <=> AMP + beta-nicotinamide D-ribonucleotide + (deoxynucleotides)(m) in the intracellular. MNXR61938_i (EC 6.5.1.2), encoded by MetaCyc_GH1N_1201_MONOMER.
- H(+) + NADH(2-) + 2D-2,3,5/4,6-pentahydroxycyclohexanone <=> myo-inositol + NAD(+) in the intracellular. MNXR37199_i (EC 1.1.1.18), encoded by MetaCyc_GH1N_2679_MONOMER.
- myo-inositol + D-galactosylononitol <=> 1D-4-O-methyl-myo-inositol + galactinol in the intracellular. MNXR63492_i (EC 2.4.1.-), encoded by MetaCyc_GH1N_263_MONOMER.
- H(+) + NADH(2-) + keto-D-fructuronate <=> D-mannonate + NAD(+) in the intracellular. MNXR37188_i (EC 1.1.1.57), encoded by MetaCyc_GH1N_2660_MONOMER.
- H(+) + NADH(2-) + a [2-oxoglutarate dehydrogenase E2 protein] N6-lipoyl-L-lysine <=> a [2-oxoglutarate dehydrogenase E2 protein] N6-dihydrolipoyl-L-lysine + NAD(+) in the intracellular. MNXR22917_i (EC 1.8.1.4), no gene assigned.
- H(+) + a [2-oxoglutarate dehydrogenase E2 protein] N6-dihydrolipoyl-L-lysine + succinyl-CoA <=> CoA + a [2-oxoglutarate dehydrogenase E2 protein] N6-S-succinyldihydrolipoyl-L-lysine in the intracellular. MNXR63852_i (EC 2.3.1.61), no gene assigned.
- 2 H(+) + a [2-oxoglutarate dehydrogenase E2 protein] N6-lipoyl-L-lysine + 2-oxoglutarate <=> a [2-oxoglutarate dehydrogenase E2 protein] N6-S-succinyldihydrolipoyl-L-lysine + CO(2) in the intracellular. MNXR19607_i (EC 1.2.4.2), no gene assigned.
- H(+) + 3-methyl-2-oxobutanoate <=> CO(2) + isobutyraldehyde in the intracellular. MNXR22886_i (EC 4.1.1.72), encoded by MetaCyc_GH1N_763_MONOMER.
- H(+) + a 2(R)-hydroperoxy fatty acid <=> CO(2) + H2O + fatty aldehyde in the intracellular. MNXR63219_i, no gene assigned.
- 2 H(+) + 2-Methyl-4-amino-5-hydroxymethylpyrimidine diphosphate + 2-(2-carboxy-4-methylthiazol-5-yl)ethyl phosphate <=> diphosphate(3-) + CO(2) + thiamine(1+) monophosphate(2-) in the intracellular. MNXR62640_i (EC 2.5.1.3), encoded by MetaCyc_GH1N_2434_MONOMER or MetaCyc_GH1N_479_MONOMER.
- CO(2) + phosphoenolpyruvate + IDP <=> ITP(3-) + oxaloacetate in the intracellular. MNXR62608_i (EC 4.1.1.32), encoded by MetaCyc_GH1N_1169_MONOMER.
- oxaloacetate + phosphate <=> bicarbonate + phosphoenolpyruvate in the intracellular. MNXR6776_i (EC 4.1.1.31), no gene assigned.
- 2 H(+) + carbamoyl phosphate(2-) + 2 ADP + phosphate <=> NH4(+) + 2 ATP + bicarbonate in the intracellular. R07641 (EC 6.3.4.16, 6.3.5.5), encoded by MetaCyc_GH1N_2477_MONOMER or MetaCyc_GH1N_2478_MONOMER.
- H(+) + a carboxylated-biotinylated [BCCP dimer] + ADP + phosphate <=> ATP + bicarbonate + a biotinylated [BCCP dimer] in the intracellular. MNXR20175_i (EC 6.3.4.14), encoded by MetaCyc_GH1N_1725_MONOMER.
- H(+) + ADP + phosphate + malonyl-CoA <=> acetyl-CoA(4-) + ATP + bicarbonate in the intracellular. MNXR61852_i (EC 6.4.1.2), encoded by MetaCyc_GH1N_2343_MONOMER or MetaCyc_GH1N_920_MONOMER or MetaCyc_GH1N_1723_MONOMER.
- H(+) + ADP + phosphate + (S)-methylmalonyl-CoA <=> ATP + bicarbonate + propanoyl-CoA in the intracellular. MNXR62080_i (EC 6.4.1.3), encoded by MetaCyc_GH1N_920_MONOMER.
- H(+) + NADH(2-) + propanoyl-CoA <=> CoA + NAD(+) + propanal in the intracellular. MNXR62675_i (EC 1.2.1.-), encoded by MetaCyc_GH1N_2053_MONOMER.
- H2O + octanal + NAD(+) <=> 2 H(+) + NADH(2-) + octanoate in the intracellular. MNXR20704_i (EC 1.2.1.3), encoded by MetaCyc_GH1N_427_MONOMER.
- CoA + 2-oxoglutarate + NAD(+) <=> NADH(2-) + CO(2) + succinyl-CoA in the intracellular. MNXR61625_i, no gene assigned.
- CoA + O-succinyl-L-homoserinate(1-) <=> L-homoserine zwitterion + succinyl-CoA in the intracellular. MNXR61980_i (EC 2.3.1.46), encoded by MetaCyc_GH1N_1200_MONOMER.
- ADP + phosphate + succinyl-CoA <=> CoA + succinate(2-) + ATP in the intracellular. MNXR64187_i (EC 6.2.1.5), no gene assigned.
- NH4(+) + 2-oxobutanoate <=> L-homoserine zwitterion in the intracellular. MNXR5580_i (EC 4.4.1.1), encoded by MetaCyc_GH1N_993_MONOMER.
- L-homoserine zwitterion <=> H(+) + 2-aminobut-2-enoate: C4H6NO2 + H2O in the intracellular. RXN-14049, encoded by MetaCyc_GH1N_993_MONOMER.
- L-cystathionine dizwitterion <=> H(+) + 2-aminobut-2-enoate: C4H6NO2 + L-cysteine zwitterion in the intracellular. RXN-14048, encoded by MetaCyc_GH1N_993_MONOMER.
- (5-hydroxyindol-3-yl)acetaldehyde + L-cysteine zwitterion <=> 5-hydroxyindole thiazolidine carboxylate + H2O in the intracellular. MNXR21031_i, no gene assigned.
- L-cysteine zwitterion + a [ThiI sulfur-carrier protein]-L-cysteine <=> a [ThiI sulfur-carrier protein]-S-sulfanylcysteine + L-alanine zwitterion in the intracellular. MNXR49832_i (EC 2.8.1.7), encoded by MetaCyc_GH1N_2436_MONOMER or MetaCyc_GH1N_637_MONOMER or MetaCyc_GH1N_1161_MONOMER or MetaCyc_GH1N_1194_MONOMER.
- a ThiI sulfur-carrier protein + AMP + a thiocarboxy-adenylated-[ThiS-Protein] <=> a [ThiI sulfur-carrier protein]-S-sulfanylcysteine + a carboxy-adenylated-[ThiS sulfur-carrier protein] in the intracellular. MNXR24016_i, no gene assigned.
- H(+) + L-cysteine zwitterion + a sulfur acceptor <=> L-alanine zwitterion + S-sulfanyl-[acceptor] in the intracellular. MNXR62633_i (EC 2.8.1.7), encoded by MetaCyc_GH1N_2436_MONOMER or MetaCyc_GH1N_637_MONOMER or MetaCyc_GH1N_1161_MONOMER or MetaCyc_GH1N_1194_MONOMER.
- glycine + a [glycine-cleavage complex H protein] N6-lipoyl-L-lysine <=> a [glycine-cleavage complex H protein] N6-aminomethyldihydrolipoyl-L-lysine + CO(2) in the intracellular. MNXR20389_i (EC 1.4.4.2), no gene assigned.
- CO(2) + reduced ferredoxin + indol-3-ylacetyl-CoA(4-) <=> CoA + oxidized ferredoxin + 3-(indol-3-yl)pyruvate in the intracellular. 3-(indol-3-yl)pyruvate:ferredoxin oxidoreductase (decarboxylating,CoA-indole-acetylating) (EC 1.2.7.8), encoded by MetaCyc_GH1N_1905_MONOMER or MetaCyc_GH1N_1906_MONOMER.
- reduced ferredoxin + an oxidized plastocyanin <=> oxidized ferredoxin + hnu + a reduced plastocyanin in the intracellular. plastocyanin:ferredoxin oxidoreductase (light-dependent) (EC 1.97.1.12), no gene assigned.
- 2 plastoquinol-9 + dioxygen <=> 2 plastoquinone-9 + 2 H2O + 4 hnu in the intracellular. MNXR26753_i (EC 1.10.3.9), encoded by MetaCyc_GH1N_2066_MONOMER.
- 2 H(+) + plastoquinol-9 + 2 an oxidized plastocyanin <=> 4 H(+) + plastoquinone-9 + 2 a reduced plastocyanin in the intracellular. Plastoquinol:oxidized-plastocyanin oxidoreductase (EC 1.10.9.1, 1.10.99.1), no gene assigned.
- 2 reduced ferredoxin + NADP(+) + H(+) <=> 2 oxidized ferredoxin + NADPH in the intracellular. RXN-14040, encoded by MetaCyc_GH1N_916_MONOMER.
- H(+) + 2 reduced ferredoxin + NADP(+) <=> 2 oxidized ferredoxin + NADPH in the intracellular. Ferredoxin:NADP+ oxidoreductase (EC 1.18.1.2), no gene assigned.
- 3 H(+) + NH4(+) + 2 reduced ferredoxin + 2-oxoglutarate <=> 2 oxidized ferredoxin + H2O + L-glutamate in the intracellular. L-glutamate:ferredoxin oxidoreductase (deaminating) (EC 1.4.7.1), encoded by MetaCyc_GH1N_1411_MONOMER.
- a tetrahydrofolate-glutamate + ATP + L-glutamate <=> a tetrahydrofolate-glutamate + ADP + phosphate in the intracellular. MNXR37108_i (EC 6.3.2.17), encoded by MetaCyc_GH1N_1611_MONOMER.
- 2-Hydroxymuconate semialdehyde + CO(2) <=> H(+) + H(+) + 2-hydroxy-5-carboxymuconate-6-semialdehyde in the intracellular. MNXR62231_i, no gene assigned.
- H(+) + 2-hydroxy-5-carboxymuconate-6-semialdehyde <=> 3,4-dihydroxybenzoate + dioxygen in the intracellular. MNXR21085_i, no gene assigned.
- 2 Fe(2+) + 2 dioxygen <=> 2 Fe(3+) + 2 superoxide in the intracellular. MNXR22215_i, no gene assigned.
- H(+) + Fe(2+) + hydrogen peroxide <=> Fe(3+) + H2O + hydroxyl in the intracellular. MNXR62621_i, no gene assigned.
- H(+) + 8-oxo-GTP <=> GTP + hydroxyl in the intracellular. MNXR62371_i, no gene assigned.
- H(+) + 8-oxo-dGTP <=> dGTP(3-) + hydroxyl in the intracellular. MNXR62372_i, no gene assigned.
- 2 H(+) + 2 superoxide <=> hydrogen peroxide + dioxygen in the intracellular. superoxide:superoxide oxidoreductase (EC 1.15.1.1), encoded by MetaCyc_GH1N_2094_MONOMER.
- nitroethane + dioxygen <=> nitrite + acetaldehyde + MNXM9214_i in the intracellular. MNXR19333_i (EC 1.13.12.16), encoded by MetaCyc_GH1N_1720_MONOMER.
- H2O + cobalt-precorrin-5A <=> H(+) + cobalt-precorrin-5B + acetaldehyde in the intracellular. MNXR9226_i (EC 3.7.1.12), encoded by MetaCyc_GH1N_2252_MONOMER.
- 2 H(+) + S-adenosyl-L-homocysteine + cobalt-precorrin-6A <=> S-adenosyl-L-methionine + cobalt-precorrin-5B in the intracellular. MNXR9218_i (EC 2.1.1.195), encoded by MetaCyc_GH1N_2254_MONOMER.
- H(+) + S-adenosyl-L-homocysteine + cobalt-precorrin-3 <=> S-adenosyl-L-methionine + cobalt-precorrin-2 in the intracellular. MNXR37815_i (EC 2.1.1.151), encoded by MetaCyc_GH1N_2259_MONOMER.
- S-adenosyl-L-homocysteine + N7-methylguanine46 in tRNA <=> guanine46 in tRNA + S-adenosyl-L-methionine in the intracellular. MNXR24845_i (EC 2.1.1.33), encoded by MetaCyc_GH1N_2039_MONOMER.
- H(+) + S-adenosyl-L-homocysteine + menaquinol-8 <=> S-adenosyl-L-methionine + 2-demethylmenaquinol-8 in the intracellular. MNXR710_i (EC 2.1.1.163), encoded by MetaCyc_GH1N_2224_MONOMER.
- 5'-deoxy-5'-fluoroadenosine + L-methionine zwitterion <=> S-adenosyl-L-methionine + fluoride in the intracellular. S-adenosyl-L-methionine:fluoride adenosyltransferase (EC 2.5.1.63), no gene assigned.
- H(+) + DNA-6-Methyl-Amino-Purines + S-adenosyl-L-homocysteine <=> DNA-Adenines + S-adenosyl-L-methionine in the intracellular. R02961 (EC 2.1.1.72), encoded by MetaCyc_GH1N_2772_MONOMER or MetaCyc_GH1N_2806_MONOMER.
- S-adenosyl-L-homocysteine + a methylated ribosomal protein L11 <=> S-adenosyl-L-methionine + a non-methylated ribosomal protein L11 in the intracellular. MNXR24277_i, encoded by MetaCyc_GH1N_1163_MONOMER.
- H(+) + S-adenosyl-L-homocysteine + N1-methylguanine9 in tRNA <=> guanine9 in tRNA + S-adenosyl-L-methionine in the intracellular. MNXR57541_i (EC 2.1.1.221), encoded by MetaCyc_GH1N_1864_MONOMER.
- H(+) + S-adenosyl-L-homocysteine + N1-methylguanine37 in tRNA <=> guanine37 in tRNA + S-adenosyl-L-methionine in the intracellular. MNXR57540_i (EC 2.1.1.228), encoded by MetaCyc_GH1N_1864_MONOMER.
- S-adenosyl-L-homocysteine + a methylated methyl acceptor <=> S-adenosyl-L-methionine + a demethylated methyl acceptor in the intracellular. MNXR49698_i (EC 2.1.1.-), no gene assigned.
- 2-amino-3-hydroxybutanoic acid <=> glycine + acetaldehyde in the intracellular. MNXR63891_i (EC 4.1.2.5), encoded by MetaCyc_GH1N_581_MONOMER.
- 4-fluoro-L-threonine zwitterion + acetaldehyde <=> L-threonine zwitterion + fluoroacetaldehyde in the intracellular. fluoroacetaldehyde:L-threonine aldehydetransferase (EC 2.2.1.8), no gene assigned.
- H(+) + thioredoxin + glycine + phosphate <=> thioredoxin disulfide + NH4(+) + H2O + acetyl phosphate(2-) in the intracellular. acetyl-phosphate ammonia:thioredoxin disulfide oxidoreductase(glycine-forming) (EC 1.21.4.2), no gene assigned.
- 4 H(+) + H2O + 4 porphobilinogen(1-) <=> 4 H(+) + 4 NH4(+) + hydroxymethylbilane in the intracellular. MNXR37222_i (EC 2.5.1.61), encoded by MetaCyc_GH1N_748_MONOMER.
- H(+) + diphosphate(3-) + N-acetylmuramoyl-L-alanyl-D-isoglutaminyl-N-(β-D-asparaginyl)-L-lysyl-D-alanyl-D-alanine-diphosphoundecaprenyl-N-acetylglucosamine + AMP <=> N-acetylmuramoyl-L-alanyl-D-isoglutaminyl-N-(β-D-asparatyl)-L-lysyl-D-alanyl-D-alanine-diphosphoundecaprenyl-N-acetylglucosamine + NH4(+) + ATP in the intracellular. MNXR21397_i (EC 6.3.1.-), encoded by MetaCyc_GH1N_1276_MONOMER.
- H2O + 4-aminoimidazole <=> 2 H(+) + NH4(+) + 4-imidazolone in the intracellular. MNXR37249_i (EC 3.5.4.8), no gene assigned.
- H(+) + H2O + 4-imidazolone <=> N-formimidoylglycine zwitterion in the intracellular. MNXR37275_i (EC 3.5.2.-), no gene assigned.
- H(+) + NH4(+) <=> NH4(+) in the intracellular. MNXR24226_i, no gene assigned.
- H(+) + 2-iminoacetate + H2O <=> NH4(+) + glyoxylate in the intracellular. MNXR62931_i (EC 1.4.3.19), no gene assigned.
- 2 H2O + acetyl-CoA(4-) <=> 5 H(+) + CoA + glyoxylate in the intracellular. MNXR22522_i, no gene assigned.
- N-acetylmuramoyl-L-alanyl-D-isoglutaminyl-N-(β-D-asparatyl)-L-lysyl-D-alanine-diphosphoundecaprenyl-N-acetylglucosamine + NH4(+) <=> N-acetylmuramoyl-L-alanyl-D-isoglutaminyl-N-(β-D-asparaginyl)-L-lysyl-D-alanine-diphosphoundecaprenyl-N-acetylglucosamine + H2O in the intracellular. MNXR21402_i, no gene assigned.
- H(+) + a peptidoglycan dimer (tetrapeptide) + Undecaprenyl diphosphate <=> 2 N-acetylmuramoyl-L-alanyl-D-isoglutaminyl-N-(β-D-asparaginyl)-L-lysyl-D-alanine-diphosphoundecaprenyl-N-acetylglucosamine in the intracellular. MNXR62355_i (EC 2.4.1.129), encoded by MetaCyc_GH1N_728_MONOMER or MetaCyc_GH1N_729_MONOMER or MetaCyc_GH1N_947_MONOMER or MetaCyc_GH1N_1599_MONOMER.
- H(+) + N-acetylmuramoyl-L-alanyl-D-glutamyl-L-lysyl-D-alanine-diphosphoundecaprenyl-N-acetylglucosamine + NH4(+) <=> H(+) + N-acetylmuramoyl-L-alanyl-D-isoglutaminyl-L-lysyl-D-alanyl-diphosphoundecaprenyl-N-acetylglucosamine + H2O in the intracellular. MNXR21404_i, no gene assigned.
- H(+) + N-acetylmuramoyl-L-alanyl-D-isoglutaminyl-N-(β-D-asparatyl)-L-lysyl-D-alanine-diphosphoundecaprenyl-N-acetylglucosamine + ADP + phosphate <=> N-acetylmuramoyl-L-alanyl-D-isoglutaminyl-L-lysyl-D-alanyl-diphosphoundecaprenyl-N-acetylglucosamine + ATP + D-aspartate(1-) in the intracellular. MNXR21403_i (EC 6.3.1.12), no gene assigned.
- alpha-aminobutyric acid + H2O <=> 2-oxobutanoate + NH4(+) + 2 H(+) in the intracellular. RXN-14033, encoded by MetaCyc_GH1N_993_MONOMER.
- H2O + cystine zwitterion <=> NH4(+) + pyruvate + 3-disulfanyl-L-alanine zwitterion in the intracellular. MNXR37072_i (EC 4.4.1.-), encoded by MetaCyc_GH1N_993_MONOMER.
- H(+) + H(+) + 3-ureido-isobutyrate + H2O <=> CO(2) + NH4(+) + (R)-3-aminoisobutyric acid zwitterion in the intracellular. MNXR55115_i (EC 3.5.1.6), encoded by MetaCyc_GH1N_1421_MONOMER.
- H(+) + (R)-methylmalonyl-CoA <=> CO(2) + propanoyl-CoA in the intracellular. MNXR63862_i (EC 4.1.1.41), encoded by MetaCyc_GH1N_920_MONOMER.
- H(+) + (S)-methylmalonyl-CoA <=> CO(2) + propanoyl-CoA in the intracellular. MNXR62031_i (EC 4.1.1.41), encoded by MetaCyc_GH1N_920_MONOMER.
- 2 H(+) + L-2-amino-3-oxobutanoate <=> ammonioacetone + CO(2) in the intracellular. R03758 (EC 1.1.1.103), no gene assigned.
- H(+) + 2-carboxyl-cerotoyl-CoA <=> hexacosanoyl-CoA + CO(2) in the intracellular. MNXR64061_i (EC 6.4.1.3), encoded by MetaCyc_GH1N_920_MONOMER.
- a cis-delta5-C24:1-[acp] + a malonyl-[acp] <=> a cis-delta7-3-oxo-C26:1-[acp] + CO(2) + holo-[acyl-carrier protein] in the intracellular. MNXR64045_i (EC 2.3.1.41), no gene assigned.
- a cis-delta11-3-oxo-C30:1-[acp] + CO(2) + holo-[acyl-carrier protein] <=> a cis-delta9-C28:1-[acp] + a malonyl-[acp] in the intracellular. MNXR64020_i (EC 2.3.1.41), no gene assigned.
- a cis-delta17-C36:1-[acp] + a malonyl-[acp] <=> a cis-delta19-3-oxo-C38:1-[acp] + CO(2) + holo-[acyl-carrier protein] in the intracellular. MNXR64009_i (EC 2.3.1.41), no gene assigned.
- a 3-oxo-petroslinoyl-[acp] + CO(2) + holo-[acyl-carrier protein] <=> a Δ4-hexadecenoyl-[acp] + a malonyl-[acp] in the intracellular. MNXR37790_i, no gene assigned.
- a cis-delta15-C34:1-[acp] + a malonyl-[acp] <=> a cis-delta17-3-oxo-C36:1-[acp] + CO(2) + holo-[acyl-carrier protein] in the intracellular. MNXR64084_i (EC 2.3.1.41), no gene assigned.
- H(+) + a cis-delta17-3-oxo-C36:1-[acp] + NADPH <=> a cis-delta17-3-hydroxyC36:1-[acp] + NADP(+) in the intracellular. MNXR64086_i (EC 1.1.1.100), encoded by MetaCyc_GH1N_2347_MONOMER or MetaCyc_GH1N_2637_MONOMER or MetaCyc_GH1N_362_MONOMER or MetaCyc_GH1N_707_MONOMER or MetaCyc_GH1N_1719_MONOMER.
- H(+) + a trans-2-enoyl-[acyl-carrier protein] + NADPH <=> NADP(+) + a 2,3,4-saturated fatty acyl-[acp] in the intracellular. MNXR20331_i (EC 1.3.1.10), encoded by MetaCyc_GH1N_271_MONOMER.
- H(+) + NADH(2-) + a trans-2-enoyl-[acyl-carrier protein] <=> a 2,3,4-saturated fatty acyl-[acp] + NAD(+) in the intracellular. MNXR20330_i (EC 1.3.1.9), no gene assigned.
- H(+) + NADH(2-) + 3-dehydrocholate <=> isocholate + NAD(+) in the intracellular. MNXR21503_i, no gene assigned.
- H(+) + NADH(2-) + a trans hexadecenoyl-[acp] <=> a palmitoyl-[acp] + NAD(+) in the intracellular. MNXR23954_i (EC 1.3.1.9), no gene assigned.
- a palmitoyl-[acp] + a malonyl-[acp] <=> a 3-oxo-stearoyl-[acp] + CO(2) + holo-[acyl-carrier protein] in the intracellular. RXN3O-1803, encoded by MetaCyc_GH1N_2348_MONOMER or MetaCyc_GH1N_271_MONOMER.
- H(+) + a palmitoyl-[acp] + malonyl-CoA <=> a 3-oxo-stearoyl-[acp] + CoA + CO(2) in the intracellular. MNXR63788_i (EC 2.3.1.41), encoded by MetaCyc_GH1N_2348_MONOMER.
- H(+) + pyruvate + a [pyruvate dehydrogenase E2 protein] N6-lipoyl-L-lysine <=> CO(2) + a [pyruvate dehydrogenase E2 protein] N6-S-acetyldihydrolipoyl-L-lysine in the intracellular. MNXR24112_i (EC 1.2.4.1), no gene assigned.
- Thiamine diphosphate + a [pyruvate dehydrogenase E2 protein] N6-S-acetyldihydrolipoyl-L-lysine <=> a [pyruvate dehydrogenase E2 protein] N6-lipoyl-L-lysine + 2-Hydroxyethyl-ThPP in the intracellular. MNXR62612_i, no gene assigned.
- H(+) + NADH(2-) + a [pyruvate dehydrogenase E2 protein] N6-lipoyl-L-lysine <=> a [pyruvate dehydrogenase E2 protein] N6-dihydrolipoyl-L-lysine + NAD(+) in the intracellular. MNXR24110_i (EC 1.8.1.4), no gene assigned.
- CoA + a [pyruvate dehydrogenase E2 protein] N6-S-acetyldihydrolipoyl-L-lysine <=> a [pyruvate dehydrogenase E2 protein] N6-dihydrolipoyl-L-lysine + acetyl-CoA(4-) in the intracellular. MNXR24111_i (EC 2.3.1.12), no gene assigned.
- CoA + N(3')-acetyl-2-deoxystreptamine antibiotic <=> a 2-deoxystreptamine antibiotic + acetyl-CoA(4-) in the intracellular. Acetyl-CoA:2-deoxystreptamine-antibiotic N3'-acetyltransferase (EC 2.3.1.81), encoded by MetaCyc_GH1N_2646_MONOMER.
- CoA + 3-oxo-fatty acyl-CoA(4-) <=> acetyl-CoA(4-) + a 2,3,4-saturated fatty acyl CoA in the intracellular. MNXR61995_i (EC 2.3.1.16), no gene assigned.
- an oxidized electron-transfer flavoprotein + a 2,3,4-saturated fatty acyl CoA <=> a reduced electron-transfer flavoprotein + a trans-2-enoyl-CoA in the intracellular. MNXR61857_i (EC 1.3.8.-), no gene assigned.
- crotonoyl-CoA(4-) + a reduced electron-transfer flavoprotein <=> an oxidized electron-transfer flavoprotein + butanoyl-CoA in the intracellular. MNXR20180_i (EC 1.3.8.1), no gene assigned.
- acetoacetate + butanoyl-CoA <=> butyrate + acetoacetyl-CoA in the intracellular. MNXR61623_i (EC 2.8.3.9), no gene assigned.
- H(+) + butyrate + 1,2-dibutyrin <=> tributyrin + H2O in the intracellular. MNXR10776_i (EC 3.1.1.13, 3.1.1.2, 3.1.1.3), encoded by MetaCyc_GH1N_2279_MONOMER or MetaCyc_GH1N_826_MONOMER.
- a cis-3-enoyl-CoA <=> a trans-2-enoyl-CoA in the intracellular. MNXR20332_i (EC 5.3.3.8), no gene assigned.
- H2O + 3-[(3aS,4S,5R,7aS)-5-hydroxy-7a-methyl-1-oxo-octahydro-1H-inden-4-yl]-3-oxopropanoyl-CoA <=> H(+) + 3-[(3aS,4S,5R,7aS)-5-hydroxy-7a-methyl-1-oxo-octahydro-1H-indene-4-carboxylate + acetyl-CoA(4-) in the intracellular. MNXR22346_i (EC 3.1.2.-), no gene assigned.
- a biotinylated [BCCP dimer] + malonyl-CoA <=> a carboxylated-biotinylated [BCCP dimer] + acetyl-CoA(4-) in the intracellular. MNXR63875_i (EC 6.4.1.2), no gene assigned.
- H(+) + NADH(2-) + a trans dodec-2-enoyl-[acp] <=> a dodecanoyl-[acp] + NAD(+) in the intracellular. MNXR23952_i (EC 1.3.1.9), no gene assigned.
- H(+) + NADPH + a trans dodec-2-enoyl-[acp] <=> NADP(+) + a dodecanoyl-[acp] in the intracellular. MNXR23876_i (EC 1.3.1.39), no gene assigned.
- H(+) + a dodecanoyl-[acp] + malonyl-CoA <=> CoA + CO(2) + a 3-oxo-myristoyl-[acp] in the intracellular. MNXR63796_i (EC 2.3.1.41), encoded by MetaCyc_GH1N_2348_MONOMER or MetaCyc_GH1N_271_MONOMER.